# Cardiolipin Biosynthesis CL(i-12:0/a-17:0/a-25:0/a-21:0)[rac] (SMP0595826)

Organism: Rattus norvegicus
Category: Metabolite Pathway / Metabolic
Propagated by homology from SMP0367210

## Description
Cardiolipin (CL) is an important component of the inner mitochondrial membrane where it constitutes about 20% of the total lipid composition. It is essential for the optimal function of numerous enzymes that are involved in mitochondrial energy metabolism (Wikipedia). Cardiolipin biosynthesis occurs mainly in the mitochondria, but there also exists an alternative synthesis route for CDP-diacylglycerol that takes place in the endoplasmic reticulum. This second route may supplement this pathway. All membrane-localized enzymes are coloured dark green in the image. First, dihydroxyacetone phosphate (or glycerone phosphate) from glycolysis is used by the cytosolic enzyme glycerol-3-phosphate dehydrogenase [NAD(+)] to synthesize sn-glycerol 3-phosphate. Second, the mitochondrial outer membrane enzyme glycerol-3-phosphate acyltransferase esterifies an acyl-group to the sn-1 position of sn-glycerol 3-phosphate to form 1-acyl-sn-glycerol 3-phosphate (lysophosphatidic acid or LPA). Third, the enzyme 1-acyl-sn-glycerol-3-phosphate acyltransferase converts LPA into phosphatidic acid (PA or 1,2-diacyl-sn-glycerol 3-phosphate) by esterifying an acyl-group to the sn-2 position of the glycerol backbone. PA is then transferred to the inner mitochondrial membrane to continue cardiolipin synthesis. Fourth, magnesium-dependent phosphatidate cytidylyltransferase catalyzes the conversion of PA into CDP-diacylglycerol. Fifth, CDP-diacylglycerol--glycerol-3-phosphate 3-phosphatidyltransferase synthesizes phosphatidylglycerophosphate (PGP). Sixth, phosphatidylglycerophosphatase and protein-tyrosine phosphatase dephosphorylates PGP to form phosphatidylglycerol (PG). Last, cardiolipin synthase catalyzes the synthesis of cardiolipin by transferring a phosphatidyl group from a second CDP-diacylglycerol to PG. It requires a divalent metal cation cofactor.

## References
PMID 15057822, PMID 22673903, PMID 15489334, PMID 15632090